Mergem of draft translated to metanetx (mergem v1.1.0) (natJimenez/eukaryo_methods): thyroid hormone metabolism II (via conjugation and/or degradation)
Organism: an organism or community that the file does not name
11 reactions and 39 genes.
The model file names no subsystems; reactions are grouped by the subsystem or pathway that their identifiers have in BiGG, VMH, KEGG or MetaCyc, so a group may be only a fragment of its pathway.

- UDP-α-D-glucuronate + L-thyroxine -> L-thyroxine phenolic β-D-glucuronide + UDP + H+ in the cytosol. L-thyroxine phenol UDP-glucuronosyltransferase, encoded by gp_EGW__ONE____THREE____SIX____ZERO____TWO______FOUR____SIX______ONE__ or gp_EGW__ZERO____ZERO____ONE____NINE____ONE______FOUR____SIX______ONE__ or gp_EGV__NINE____NINE____FOUR____TWO____TWO______FOUR____SIX______ONE__ or gp_EGW__ONE____TWO____ZERO____ONE____TWO______FOUR____SIX______ONE__ or gp_EGV__NINE____ONE____FOUR____EIGHT____TWO______FOUR____SIX______ONE__ or gp_EGV__NINE____NINE____THREE____FOUR____ZERO______FOUR____SIX______ONE__ or gp_EGW__ZERO____SIX____FIVE____FOUR____ZERO______FOUR____SIX______ONE__ or gp_EGV__NINE____SEVEN____FIVE____THREE____EIGHT______FOUR____SIX______ONE__ or gp_EGV__NINE____SEVEN____SEVEN____FIVE____SIX______FOUR____SIX______ONE__ or gp_EGW__ZERO____FIVE____FOUR____FIVE____TWO______FOUR____SIX______ONE__ or gp_EGW__ZERO____SEVEN____FOUR____ONE____THREE______FOUR____SIX______ONE__ or gp_EGW__ZERO____SEVEN____EIGHT____ZERO____EIGHT______FOUR____SIX______ONE__ or gp_EGV__NINE____TWO____SEVEN____FIVE____SEVEN______FOUR____SIX______ONE__ or gp_EGW__ONE____TWO____ZERO____ONE____ONE______FOUR____SIX______ONE__ or gp_EGW__ZERO____FIVE____FOUR____FIVE____THREE______FOUR____SIX______ONE__ or gp_EGW__ONE____TWO____ZERO____ONE____ZERO______FOUR____SIX______ONE__ or gp_EGW__ZERO____FIVE____FOUR____FIVE____ONE______FOUR____SIX______ONE__ or gp_EGW__ZERO____SIX____FIVE____FIVE____EIGHT______FOUR____SIX______ONE__ or gp_EGW__ZERO____NINE____EIGHT____THREE____NINE______FOUR____SIX______ONE__ or gp_EGV__NINE____FOUR____ONE____FIVE____THREE______FOUR____SIX______ONE__ or gp_EGV__NINE____NINE____FOUR____TWO____ONE______FOUR____SIX______ONE__ or gp_EGW__ONE____THREE____ONE____ONE____EIGHT______FOUR____SIX______ONE__ or gp_EGW__ZERO____FIVE____THREE____ONE____EIGHT______FOUR____SIX______ONE__ or gp_EGW__ZERO____THREE____NINE____TWO____ZERO______FOUR____SIX______ONE__ or gp_EGV__NINE____ONE____SEVEN____SEVEN____NINE______FOUR____SIX______ONE__.
- UDP-α-D-glucuronate + L-thyroxine -> L-thyroxine acyl β-D-glucuronide + UDP + H+ in the cytosol. L-thyroxine acyl UDP-glucuronosyltransferase, encoded by gp_EGW__ONE____THREE____SIX____ZERO____TWO______FOUR____SIX______ONE__ or gp_EGW__ZERO____ZERO____ONE____NINE____ONE______FOUR____SIX______ONE__ or gp_EGV__NINE____NINE____FOUR____TWO____TWO______FOUR____SIX______ONE__ or gp_EGW__ONE____TWO____ZERO____ONE____TWO______FOUR____SIX______ONE__ or gp_EGV__NINE____ONE____FOUR____EIGHT____TWO______FOUR____SIX______ONE__ or gp_EGV__NINE____NINE____THREE____FOUR____ZERO______FOUR____SIX______ONE__ or gp_EGW__ZERO____SIX____FIVE____FOUR____ZERO______FOUR____SIX______ONE__ or gp_EGV__NINE____SEVEN____FIVE____THREE____EIGHT______FOUR____SIX______ONE__ or gp_EGV__NINE____SEVEN____SEVEN____FIVE____SIX______FOUR____SIX______ONE__ or gp_EGW__ZERO____FIVE____FOUR____FIVE____TWO______FOUR____SIX______ONE__ or gp_EGW__ZERO____SEVEN____FOUR____ONE____THREE______FOUR____SIX______ONE__ or gp_EGV__NINE____TWO____SEVEN____FIVE____SEVEN______FOUR____SIX______ONE__ or gp_EGW__ZERO____SEVEN____EIGHT____ZERO____EIGHT______FOUR____SIX______ONE__ or gp_EGW__ONE____TWO____ZERO____ONE____ONE______FOUR____SIX______ONE__ or gp_EGV__NINE____ONE____SEVEN____SEVEN____NINE______FOUR____SIX______ONE__ or gp_EGW__ZERO____FIVE____FOUR____FIVE____THREE______FOUR____SIX______ONE__ or gp_EGW__ONE____TWO____ZERO____ONE____ZERO______FOUR____SIX______ONE__ or gp_EGW__ZERO____FIVE____FOUR____FIVE____ONE______FOUR____SIX______ONE__ or gp_EGW__ZERO____SIX____FIVE____FIVE____EIGHT______FOUR____SIX______ONE__ or gp_EGW__ZERO____NINE____EIGHT____THREE____NINE______FOUR____SIX______ONE__ or gp_EGV__NINE____FOUR____ONE____FIVE____THREE______FOUR____SIX______ONE__ or gp_EGV__NINE____NINE____FOUR____TWO____ONE______FOUR____SIX______ONE__ or gp_EGW__ZERO____FIVE____THREE____ONE____EIGHT______FOUR____SIX______ONE__ or gp_EGW__ZERO____THREE____NINE____TWO____ZERO______FOUR____SIX______ONE__ or gp_EGW__ONE____THREE____ONE____ONE____EIGHT______FOUR____SIX______ONE__.
- L-thyroxine + 3'-phosphoadenylyl-sulfate -> adenosine 3',5'-bisphosphate + H+ + thyroxine sulfate in the cytosol. aryl sulfotransferase, encoded by gp_EGW__ONE____ONE____FOUR____ZERO____SIX______FOUR____SIX______ONE__ or gp_EGW__ONE____FOUR____FOUR____NINE____ONE______FOUR____SIX______ONE__ or gp_EGW__ONE____ZERO____ONE____SIX____EIGHT______FOUR____SIX______ONE__ or gp_EGW__ONE____ONE____FOUR____ZERO____FIVE______FOUR____SIX______ONE__ or gp_EGW__ZERO____FIVE____FOUR____FIVE____FIVE______FOUR____SIX______ONE__ or gp_EGW__ZERO____FIVE____FOUR____FIVE____SIX______FOUR____SIX______ONE__ or gp_EGW__ZERO____NINE____TWO____NINE____ONE______FOUR____SIX______ONE__ or gp_EGW__ZERO____NINE____TWO____NINE____ZERO______FOUR____SIX______ONE__ or gp_EGW__ONE____FOUR____FOUR____NINE____ZERO______FOUR____SIX______ONE__ or gp_EGW__ZERO____EIGHT____THREE____THREE____SEVEN______FOUR____SIX______ONE__ or gp_EGW__ONE____TWO____EIGHT____FIVE____THREE______FOUR____SIX______ONE__.
- UDP-α-D-glucuronate + tetraiodothyroacetate -> tetraiodothyroacetate ether glucuronide + UDP + H+ in the cytosol. glucuronosyltransferase, encoded by gp_EGW__ONE____THREE____SIX____ZERO____TWO______FOUR____SIX______ONE__ or gp_EGW__ZERO____ZERO____ONE____NINE____ONE______FOUR____SIX______ONE__ or gp_EGV__NINE____NINE____FOUR____TWO____TWO______FOUR____SIX______ONE__ or gp_EGW__ONE____TWO____ZERO____ONE____TWO______FOUR____SIX______ONE__ or gp_EGV__NINE____ONE____FOUR____EIGHT____TWO______FOUR____SIX______ONE__ or gp_EGV__NINE____NINE____THREE____FOUR____ZERO______FOUR____SIX______ONE__ or gp_EGW__ZERO____SIX____FIVE____FOUR____ZERO______FOUR____SIX______ONE__ or gp_EGV__NINE____SEVEN____FIVE____THREE____EIGHT______FOUR____SIX______ONE__ or gp_EGV__NINE____SEVEN____SEVEN____FIVE____SIX______FOUR____SIX______ONE__ or gp_EGW__ZERO____SEVEN____FOUR____ONE____THREE______FOUR____SIX______ONE__ or gp_EGV__NINE____TWO____SEVEN____FIVE____SEVEN______FOUR____SIX______ONE__ or gp_EGW__ZERO____SEVEN____EIGHT____ZERO____EIGHT______FOUR____SIX______ONE__ or gp_EGW__ONE____TWO____ZERO____ONE____ONE______FOUR____SIX______ONE__ or gp_EGW__ZERO____FIVE____FOUR____FIVE____THREE______FOUR____SIX______ONE__ or gp_EGW__ONE____TWO____ZERO____ONE____ZERO______FOUR____SIX______ONE__ or gp_EGW__ZERO____FIVE____FOUR____FIVE____ONE______FOUR____SIX______ONE__ or gp_EGW__ZERO____SIX____FIVE____FIVE____EIGHT______FOUR____SIX______ONE__ or gp_EGW__ZERO____NINE____EIGHT____THREE____NINE______FOUR____SIX______ONE__ or gp_EGV__NINE____FOUR____ONE____FIVE____THREE______FOUR____SIX______ONE__ or gp_EGV__NINE____NINE____FOUR____TWO____ONE______FOUR____SIX______ONE__ or gp_EGW__ONE____THREE____ONE____ONE____EIGHT______FOUR____SIX______ONE__ or gp_EGW__ZERO____THREE____NINE____TWO____ZERO______FOUR____SIX______ONE__ or gp_EGW__ZERO____FIVE____THREE____ONE____EIGHT______FOUR____SIX______ONE__ or gp_EGW__ZERO____FIVE____FOUR____FIVE____TWO______FOUR____SIX______ONE__ or gp_EGV__NINE____ONE____SEVEN____SEVEN____NINE______FOUR____SIX______ONE__.
- UDP-α-D-glucuronate + tetraiodothyroacetate -> tetraiodothyroacetate ester glucuronide + UDP in the cytosol. glucuronosyltransferase, encoded by gp_EGW__ONE____THREE____SIX____ZERO____TWO______FOUR____SIX______ONE__ or gp_EGW__ZERO____ZERO____ONE____NINE____ONE______FOUR____SIX______ONE__ or gp_EGV__NINE____NINE____FOUR____TWO____TWO______FOUR____SIX______ONE__ or gp_EGW__ONE____TWO____ZERO____ONE____TWO______FOUR____SIX______ONE__ or gp_EGV__NINE____ONE____FOUR____EIGHT____TWO______FOUR____SIX______ONE__ or gp_EGV__NINE____NINE____THREE____FOUR____ZERO______FOUR____SIX______ONE__ or gp_EGW__ZERO____SIX____FIVE____FOUR____ZERO______FOUR____SIX______ONE__ or gp_EGV__NINE____SEVEN____FIVE____THREE____EIGHT______FOUR____SIX______ONE__ or gp_EGV__NINE____SEVEN____SEVEN____FIVE____SIX______FOUR____SIX______ONE__ or gp_EGW__ZERO____SEVEN____FOUR____ONE____THREE______FOUR____SIX______ONE__ or gp_EGW__ZERO____SEVEN____EIGHT____ZERO____EIGHT______FOUR____SIX______ONE__ or gp_EGV__NINE____TWO____SEVEN____FIVE____SEVEN______FOUR____SIX______ONE__ or gp_EGW__ONE____TWO____ZERO____ONE____ONE______FOUR____SIX______ONE__ or gp_EGW__ZERO____FIVE____FOUR____FIVE____THREE______FOUR____SIX______ONE__ or gp_EGW__ONE____TWO____ZERO____ONE____ZERO______FOUR____SIX______ONE__ or gp_EGW__ZERO____FIVE____FOUR____FIVE____ONE______FOUR____SIX______ONE__ or gp_EGW__ZERO____SIX____FIVE____FIVE____EIGHT______FOUR____SIX______ONE__ or gp_EGW__ZERO____NINE____EIGHT____THREE____NINE______FOUR____SIX______ONE__ or gp_EGV__NINE____FOUR____ONE____FIVE____THREE______FOUR____SIX______ONE__ or gp_EGV__NINE____NINE____FOUR____TWO____ONE______FOUR____SIX______ONE__ or gp_EGW__ONE____THREE____ONE____ONE____EIGHT______FOUR____SIX______ONE__ or gp_EGW__ZERO____THREE____NINE____TWO____ZERO______FOUR____SIX______ONE__ or gp_EGW__ZERO____FIVE____THREE____ONE____EIGHT______FOUR____SIX______ONE__ or gp_EGW__ZERO____FIVE____FOUR____FIVE____TWO______FOUR____SIX______ONE__ or gp_EGV__NINE____ONE____SEVEN____SEVEN____NINE______FOUR____SIX______ONE__.
- UDP-α-D-glucuronate + 3,3',5-triiodothyroacetate -> triiodothyroacetate ester glucuronide + UDP in the cytosol. triiodothyroacetate acyl UDP-glucuronosyltransferase, encoded by gp_EGW__ONE____THREE____SIX____ZERO____TWO______FOUR____SIX______ONE__ or gp_EGW__ZERO____ZERO____ONE____NINE____ONE______FOUR____SIX______ONE__ or gp_EGV__NINE____NINE____FOUR____TWO____TWO______FOUR____SIX______ONE__ or gp_EGW__ONE____TWO____ZERO____ONE____TWO______FOUR____SIX______ONE__ or gp_EGV__NINE____ONE____FOUR____EIGHT____TWO______FOUR____SIX______ONE__ or gp_EGV__NINE____NINE____THREE____FOUR____ZERO______FOUR____SIX______ONE__ or gp_EGW__ZERO____SIX____FIVE____FOUR____ZERO______FOUR____SIX______ONE__ or gp_EGV__NINE____SEVEN____FIVE____THREE____EIGHT______FOUR____SIX______ONE__ or gp_EGV__NINE____SEVEN____SEVEN____FIVE____SIX______FOUR____SIX______ONE__ or gp_EGW__ZERO____SEVEN____FOUR____ONE____THREE______FOUR____SIX______ONE__ or gp_EGW__ZERO____SEVEN____EIGHT____ZERO____EIGHT______FOUR____SIX______ONE__ or gp_EGV__NINE____TWO____SEVEN____FIVE____SEVEN______FOUR____SIX______ONE__ or gp_EGW__ONE____TWO____ZERO____ONE____ONE______FOUR____SIX______ONE__ or gp_EGV__NINE____ONE____SEVEN____SEVEN____NINE______FOUR____SIX______ONE__ or gp_EGW__ZERO____FIVE____FOUR____FIVE____THREE______FOUR____SIX______ONE__ or gp_EGW__ONE____TWO____ZERO____ONE____ZERO______FOUR____SIX______ONE__ or gp_EGW__ZERO____FIVE____FOUR____FIVE____ONE______FOUR____SIX______ONE__ or gp_EGW__ZERO____SIX____FIVE____FIVE____EIGHT______FOUR____SIX______ONE__ or gp_EGW__ZERO____NINE____EIGHT____THREE____NINE______FOUR____SIX______ONE__ or gp_EGV__NINE____FOUR____ONE____FIVE____THREE______FOUR____SIX______ONE__ or gp_EGV__NINE____NINE____FOUR____TWO____ONE______FOUR____SIX______ONE__ or gp_EGW__ZERO____THREE____NINE____TWO____ZERO______FOUR____SIX______ONE__ or gp_EGW__ZERO____FIVE____THREE____ONE____EIGHT______FOUR____SIX______ONE__ or gp_EGW__ZERO____FIVE____FOUR____FIVE____TWO______FOUR____SIX______ONE__ or gp_EGW__ONE____THREE____ONE____ONE____EIGHT______FOUR____SIX______ONE__.
- UDP-α-D-glucuronate + 3,3',5-triiodothyroacetate -> triiodothyroacetate ether glucuronide + UDP + H+ in the cytosol. triiodothyroacetate phenol UDP-glucuronosyltransferase, encoded by gp_EGW__ONE____THREE____SIX____ZERO____TWO______FOUR____SIX______ONE__ or gp_EGW__ZERO____ZERO____ONE____NINE____ONE______FOUR____SIX______ONE__ or gp_EGV__NINE____NINE____FOUR____TWO____TWO______FOUR____SIX______ONE__ or gp_EGW__ONE____TWO____ZERO____ONE____TWO______FOUR____SIX______ONE__ or gp_EGV__NINE____ONE____FOUR____EIGHT____TWO______FOUR____SIX______ONE__ or gp_EGV__NINE____NINE____THREE____FOUR____ZERO______FOUR____SIX______ONE__ or gp_EGW__ZERO____SIX____FIVE____FOUR____ZERO______FOUR____SIX______ONE__ or gp_EGV__NINE____SEVEN____FIVE____THREE____EIGHT______FOUR____SIX______ONE__ or gp_EGV__NINE____SEVEN____SEVEN____FIVE____SIX______FOUR____SIX______ONE__ or gp_EGW__ZERO____SEVEN____FOUR____ONE____THREE______FOUR____SIX______ONE__ or gp_EGV__NINE____TWO____SEVEN____FIVE____SEVEN______FOUR____SIX______ONE__ or gp_EGW__ZERO____SEVEN____EIGHT____ZERO____EIGHT______FOUR____SIX______ONE__ or gp_EGW__ONE____TWO____ZERO____ONE____ONE______FOUR____SIX______ONE__ or gp_EGW__ZERO____FIVE____FOUR____FIVE____THREE______FOUR____SIX______ONE__ or gp_EGW__ONE____TWO____ZERO____ONE____ZERO______FOUR____SIX______ONE__ or gp_EGW__ZERO____FIVE____FOUR____FIVE____ONE______FOUR____SIX______ONE__ or gp_EGW__ZERO____SIX____FIVE____FIVE____EIGHT______FOUR____SIX______ONE__ or gp_EGW__ZERO____NINE____EIGHT____THREE____NINE______FOUR____SIX______ONE__ or gp_EGV__NINE____FOUR____ONE____FIVE____THREE______FOUR____SIX______ONE__ or gp_EGV__NINE____NINE____FOUR____TWO____ONE______FOUR____SIX______ONE__ or gp_EGW__ONE____THREE____ONE____ONE____EIGHT______FOUR____SIX______ONE__ or gp_EGW__ZERO____THREE____NINE____TWO____ZERO______FOUR____SIX______ONE__ or gp_EGW__ZERO____FIVE____THREE____ONE____EIGHT______FOUR____SIX______ONE__ or gp_EGW__ZERO____FIVE____FOUR____FIVE____TWO______FOUR____SIX______ONE__ or gp_EGV__NINE____ONE____SEVEN____SEVEN____NINE______FOUR____SIX______ONE__.
- L-thyroxine + a reduced unknown electron carrier -> an oxidized unknown electron carrier + 3,5,3'-triiodo-L-thyronine + iodide + H+ in the cytosol. L-thyroxine 5'-deiodinase, encoded by gp_EGW__ZERO____FIVE____EIGHT____ONE____NINE______FOUR____SIX______ONE__ or gp_EGV__NINE____NINE____SEVEN____FOUR____EIGHT______FOUR____SIX______ONE__ or gp_EGV__NINE____ONE____SEVEN____THREE____SEVEN______FOUR____SIX______ONE__.
- UDP-α-D-glucuronate + 3,5,3'-triiodo-L-thyronine -> 3,5,3'-triiodo-L-thyronine phenolic β-D-glucuronide + UDP + H+ in the cytosol. glucuronosyltransferase, encoded by gp_EGW__ONE____THREE____SIX____ZERO____TWO______FOUR____SIX______ONE__ or gp_EGW__ZERO____ZERO____ONE____NINE____ONE______FOUR____SIX______ONE__ or gp_EGV__NINE____NINE____FOUR____TWO____TWO______FOUR____SIX______ONE__ or gp_EGW__ONE____TWO____ZERO____ONE____TWO______FOUR____SIX______ONE__ or gp_EGV__NINE____ONE____FOUR____EIGHT____TWO______FOUR____SIX______ONE__ or gp_EGV__NINE____NINE____THREE____FOUR____ZERO______FOUR____SIX______ONE__ or gp_EGW__ZERO____SIX____FIVE____FOUR____ZERO______FOUR____SIX______ONE__ or gp_EGV__NINE____SEVEN____FIVE____THREE____EIGHT______FOUR____SIX______ONE__ or gp_EGV__NINE____SEVEN____SEVEN____FIVE____SIX______FOUR____SIX______ONE__ or gp_EGW__ZERO____FIVE____FOUR____FIVE____TWO______FOUR____SIX______ONE__ or gp_EGW__ZERO____SEVEN____FOUR____ONE____THREE______FOUR____SIX______ONE__ or gp_EGV__NINE____TWO____SEVEN____FIVE____SEVEN______FOUR____SIX______ONE__ or gp_EGW__ZERO____SEVEN____EIGHT____ZERO____EIGHT______FOUR____SIX______ONE__ or gp_EGW__ONE____TWO____ZERO____ONE____ONE______FOUR____SIX______ONE__ or gp_EGW__ZERO____FIVE____FOUR____FIVE____THREE______FOUR____SIX______ONE__ or gp_EGW__ONE____TWO____ZERO____ONE____ZERO______FOUR____SIX______ONE__ or gp_EGW__ZERO____FIVE____FOUR____FIVE____ONE______FOUR____SIX______ONE__ or gp_EGW__ZERO____SIX____FIVE____FIVE____EIGHT______FOUR____SIX______ONE__ or gp_EGW__ZERO____NINE____EIGHT____THREE____NINE______FOUR____SIX______ONE__ or gp_EGV__NINE____FOUR____ONE____FIVE____THREE______FOUR____SIX______ONE__ or gp_EGV__NINE____NINE____FOUR____TWO____ONE______FOUR____SIX______ONE__ or gp_EGW__ONE____THREE____ONE____ONE____EIGHT______FOUR____SIX______ONE__ or gp_EGW__ZERO____FIVE____THREE____ONE____EIGHT______FOUR____SIX______ONE__ or gp_EGW__ZERO____THREE____NINE____TWO____ZERO______FOUR____SIX______ONE__ or gp_EGV__NINE____ONE____SEVEN____SEVEN____NINE______FOUR____SIX______ONE__.
- UDP-α-D-glucuronate + 3,5,3'-triiodo-L-thyronine -> 3,5,3'-triiodo-L-thyronine acyl β-D-glucuronide + UDP + H+ in the cytosol. glucuronosyltransferase, encoded by gp_EGW__ONE____THREE____SIX____ZERO____TWO______FOUR____SIX______ONE__ or gp_EGW__ZERO____ZERO____ONE____NINE____ONE______FOUR____SIX______ONE__ or gp_EGV__NINE____NINE____FOUR____TWO____TWO______FOUR____SIX______ONE__ or gp_EGW__ONE____TWO____ZERO____ONE____TWO______FOUR____SIX______ONE__ or gp_EGV__NINE____ONE____FOUR____EIGHT____TWO______FOUR____SIX______ONE__ or gp_EGV__NINE____NINE____THREE____FOUR____ZERO______FOUR____SIX______ONE__ or gp_EGW__ZERO____SIX____FIVE____FOUR____ZERO______FOUR____SIX______ONE__ or gp_EGV__NINE____SEVEN____FIVE____THREE____EIGHT______FOUR____SIX______ONE__ or gp_EGV__NINE____SEVEN____SEVEN____FIVE____SIX______FOUR____SIX______ONE__ or gp_EGW__ZERO____FIVE____FOUR____FIVE____TWO______FOUR____SIX______ONE__ or gp_EGW__ZERO____SEVEN____FOUR____ONE____THREE______FOUR____SIX______ONE__ or gp_EGV__NINE____TWO____SEVEN____FIVE____SEVEN______FOUR____SIX______ONE__ or gp_EGW__ZERO____SEVEN____EIGHT____ZERO____EIGHT______FOUR____SIX______ONE__ or gp_EGW__ONE____TWO____ZERO____ONE____ONE______FOUR____SIX______ONE__ or gp_EGW__ZERO____FIVE____FOUR____FIVE____THREE______FOUR____SIX______ONE__ or gp_EGW__ONE____TWO____ZERO____ONE____ZERO______FOUR____SIX______ONE__ or gp_EGW__ZERO____FIVE____FOUR____FIVE____ONE______FOUR____SIX______ONE__ or gp_EGW__ZERO____SIX____FIVE____FIVE____EIGHT______FOUR____SIX______ONE__ or gp_EGW__ZERO____NINE____EIGHT____THREE____NINE______FOUR____SIX______ONE__ or gp_EGV__NINE____FOUR____ONE____FIVE____THREE______FOUR____SIX______ONE__ or gp_EGV__NINE____NINE____FOUR____TWO____ONE______FOUR____SIX______ONE__ or gp_EGW__ONE____THREE____ONE____ONE____EIGHT______FOUR____SIX______ONE__ or gp_EGW__ZERO____FIVE____THREE____ONE____EIGHT______FOUR____SIX______ONE__ or gp_EGW__ZERO____THREE____NINE____TWO____ZERO______FOUR____SIX______ONE__ or gp_EGV__NINE____ONE____SEVEN____SEVEN____NINE______FOUR____SIX______ONE__.
- 3,5,3'-triiodo-L-thyronine + 3'-phosphoadenylyl-sulfate -> adenosine 3',5'-bisphosphate + H+ + triiodothyronine sulfate in the cytosol. aryl sulfotransferase, encoded by gp_EGW__ONE____ONE____FOUR____ZERO____SIX______FOUR____SIX______ONE__ or gp_EGW__ONE____FOUR____FOUR____NINE____ONE______FOUR____SIX______ONE__ or gp_EGW__ONE____ONE____FOUR____ZERO____FIVE______FOUR____SIX______ONE__ or gp_EGW__ONE____ZERO____ONE____SIX____EIGHT______FOUR____SIX______ONE__ or gp_EGW__ZERO____FIVE____FOUR____FIVE____FIVE______FOUR____SIX______ONE__ or gp_EGW__ZERO____FIVE____FOUR____FIVE____SIX______FOUR____SIX______ONE__ or gp_EGW__ZERO____NINE____TWO____NINE____ONE______FOUR____SIX______ONE__ or gp_EGW__ZERO____NINE____TWO____NINE____ZERO______FOUR____SIX______ONE__ or gp_EGW__ONE____FOUR____FOUR____NINE____ZERO______FOUR____SIX______ONE__ or gp_EGW__ZERO____EIGHT____THREE____THREE____SEVEN______FOUR____SIX______ONE__ or gp_EGW__ONE____TWO____EIGHT____FIVE____THREE______FOUR____SIX______ONE__.

Genes: gp_EGW__ONE____THREE____SIX____ZERO____TWO______FOUR____SIX______ONE__, gp_EGW__ZERO____ZERO____ONE____NINE____ONE______FOUR____SIX______ONE__, gp_EGV__NINE____NINE____FOUR____TWO____TWO______FOUR____SIX______ONE__, gp_EGW__ONE____TWO____ZERO____ONE____TWO______FOUR____SIX______ONE__, gp_EGV__NINE____ONE____FOUR____EIGHT____TWO______FOUR____SIX______ONE__, gp_EGV__NINE____NINE____THREE____FOUR____ZERO______FOUR____SIX______ONE__, gp_EGW__ZERO____SIX____FIVE____FOUR____ZERO______FOUR____SIX______ONE__, gp_EGV__NINE____SEVEN____FIVE____THREE____EIGHT______FOUR____SIX______ONE__, gp_EGV__NINE____SEVEN____SEVEN____FIVE____SIX______FOUR____SIX______ONE__, gp_EGW__ZERO____FIVE____FOUR____FIVE____TWO______FOUR____SIX______ONE__, gp_EGW__ZERO____SEVEN____FOUR____ONE____THREE______FOUR____SIX______ONE__, gp_EGW__ZERO____SEVEN____EIGHT____ZERO____EIGHT______FOUR____SIX______ONE__, gp_EGV__NINE____TWO____SEVEN____FIVE____SEVEN______FOUR____SIX______ONE__, gp_EGW__ONE____TWO____ZERO____ONE____ONE______FOUR____SIX______ONE__, gp_EGW__ZERO____FIVE____FOUR____FIVE____THREE______FOUR____SIX______ONE__, gp_EGW__ONE____TWO____ZERO____ONE____ZERO______FOUR____SIX______ONE__, gp_EGW__ZERO____FIVE____FOUR____FIVE____ONE______FOUR____SIX______ONE__, gp_EGW__ZERO____SIX____FIVE____FIVE____EIGHT______FOUR____SIX______ONE__, gp_EGW__ZERO____NINE____EIGHT____THREE____NINE______FOUR____SIX______ONE__, gp_EGV__NINE____FOUR____ONE____FIVE____THREE______FOUR____SIX______ONE__, gp_EGV__NINE____NINE____FOUR____TWO____ONE______FOUR____SIX______ONE__, gp_EGW__ONE____THREE____ONE____ONE____EIGHT______FOUR____SIX______ONE__, gp_EGW__ZERO____FIVE____THREE____ONE____EIGHT______FOUR____SIX______ONE__, gp_EGW__ZERO____THREE____NINE____TWO____ZERO______FOUR____SIX______ONE__, gp_EGV__NINE____ONE____SEVEN____SEVEN____NINE______FOUR____SIX______ONE__, gp_EGW__ONE____ONE____FOUR____ZERO____SIX______FOUR____SIX______ONE__, gp_EGW__ONE____FOUR____FOUR____NINE____ONE______FOUR____SIX______ONE__, gp_EGW__ONE____ZERO____ONE____SIX____EIGHT______FOUR____SIX______ONE__, gp_EGW__ONE____ONE____FOUR____ZERO____FIVE______FOUR____SIX______ONE__, gp_EGW__ZERO____FIVE____FOUR____FIVE____FIVE______FOUR____SIX______ONE__, gp_EGW__ZERO____FIVE____FOUR____FIVE____SIX______FOUR____SIX______ONE__, gp_EGW__ZERO____NINE____TWO____NINE____ONE______FOUR____SIX______ONE__, gp_EGW__ZERO____NINE____TWO____NINE____ZERO______FOUR____SIX______ONE__, gp_EGW__ONE____FOUR____FOUR____NINE____ZERO______FOUR____SIX______ONE__, gp_EGW__ZERO____EIGHT____THREE____THREE____SEVEN______FOUR____SIX______ONE__, gp_EGW__ONE____TWO____EIGHT____FIVE____THREE______FOUR____SIX______ONE__, gp_EGW__ZERO____FIVE____EIGHT____ONE____NINE______FOUR____SIX______ONE__, gp_EGV__NINE____NINE____SEVEN____FOUR____EIGHT______FOUR____SIX______ONE__, gp_EGV__NINE____ONE____SEVEN____THREE____SEVEN______FOUR____SIX______ONE__